Proteasome - Rhodococcus sp. WMMA185
KEGG pathway rhw03050
Organism: Rhodococcus sp. WMMA185 (Prokaryotes > Bacteria > Actinomycetota > Rhodococcus)
The steps and any description are KEGG's general ones. This genome's genes are matched to them by orthology.
Class: Genetic Information Processing > Folding, sorting and degradation

[Genes]
- BFN03_08380: proteasome ATPase [K13527]
- BFN03_08350: proteasome subunit alpha [K03432; EC 3.4.25.1]
- BFN03_08355: proteasome subunit beta [K03433; EC 3.4.25.1]
